# Triacylglycerol Degradation TG(22:1(13Z)/18:3(6Z,9Z,12Z)/20:1(11Z)) (SMP0014121, PW014985)

Organism: Arabidopsis thaliana
Category: Metabolite Pathway / Metabolic

## Reactions and transport
1. Water + TG(22:1(13Z)/18:3(6Z,9Z,12Z)/20:1(11Z)) => Hydrogen Ion + 11Z-Eicosenoic acid + DG(22:1(13Z)/18:3(6Z,9Z,12Z)/0:0); enzyme: triacylglycerol lipase (SDP1); EC 3.1.1.3
2. Water + DG(22:1(13Z)/18:3(6Z,9Z,12Z)/0:0) => MG(0:0/18:3(6Z,9Z,12Z)/0:0) + Hydrogen Ion + Erucic acid; enzyme: diglyceride lipase (?); EC 3.1.1.34/3.1.1.79
3. MG(0:0/18:3(6Z,9Z,12Z)/0:0) => MG(18:3(6Z,9Z,12Z)/0:0/0:0); spontaneous
4. Water + MG(18:3(6Z,9Z,12Z)/0:0/0:0) => Glycerol + Gamma-Linolenic acid + Hydrogen Ion; enzyme: acylhydrolase (DSEL); EC 3.1.1.23
5. Glycerol + Adenosine triphosphate <=> Adenosine diphosphate + Hydrogen Ion + Glycerol 3-phosphate; enzyme: glycerol kinase (NHO1); EC 2.7.1.30
6. Transport: Glycerol 3-phosphate [Cytosol] => Glycerol 3-phosphate [Mitochondrial Inner Membrane]; transporter: glycerol 3-phosphate transporter (?)
7. Glycerol 3-phosphate + an electron-transfer quinone => Glycerone phosphate + electron-transfer quinol; enzyme: glycerol-3-phosphate dehydrogenase (SDP6); EC 1.1.5.3

## Linked pathways
diacylglycerol and triacylglycerol biosynthesis via TG(22:1(13Z)/18:3(6Z,9Z,12Z)/20:1(11Z))

## Proteins
glycerol kinase (NHO1, Q9M8L4); acylhydrolase (DSEL, O49523); glycerol 3-phosphate transporter (?, Z0Z000); glycerol-3-phosphate dehydrogenase (SDP6, Q9SS48); diglyceride lipase (?, Z0Z000); triacylglycerol lipase (SDP1, Q9LZA6)

## Metabolites
11Z-Eicosenoic acid; Adenosine diphosphate; Adenosine triphosphate; DG(22:1(13Z)/18:3(6Z,9Z,12Z)/0:0); Erucic acid; Gamma-Linolenic acid; Glycerol; Glycerol 3-phosphate; Glycerone phosphate; Hydrogen Ion; MG(0:0/18:3(6Z,9Z,12Z)/0:0); MG(18:3(6Z,9Z,12Z)/0:0/0:0); TG(22:1(13Z)/18:3(6Z,9Z,12Z)/20:1(11Z)); Water; an electron-transfer quinone; electron-transfer quinol

## Description
In higher plants, the primary seed storage reserve is triacylglycerol rather than carbohydrates. Thus, triacylglycerol degradation is an important pathway from which plants obtain energy for growth. First, triacylglycerol lipase, an enzyme localized to the oil body (storage vacuole) membrane, catalyzes the conversion of a triglyceride into a 1,2-diglyceride. Second, the predicted enzyme diglyceride lipase (coloured orange in the image) is theorized to catalyze the conversion of a 1,2-diglyceride iinto a 2-acylglycerol. Third, a 2-acylglycerol is spontaneously converted into a 1-monoglyceride. Fourth, acylhydrolase catalyzes the conversion of a 1-monoglyceride into glycerol. Fifth, glycerol kinase catalyzes the conversion of glycerol into glycerol 3-phosphate. Sixth, glycerol-3-phosphate dehydrogenase (coloured dark green in the image), localized to the mitochondrial inner membrane, catalyzes the conversion of glycerol 3-phosphate into glycerone phosphate.

## References
PMID 22303259, PMID 21477884, PMID 14756771, PMID 12586344, PMID 11130712, PMID 27862469, PMID 11130713